Glycolysis / Gluconeogenesis in an organism or community that the file does not name
Subsystem of TBhypo3463_SEED_model (celawson87/reverseEcology), a genome-scale metabolic model of an organism or community that the file does not name. It holds 13 reactions and 19 genes.
The model file names no subsystems; reactions are grouped by the subsystem or pathway that their identifiers have in BiGG, VMH, KEGG or MetaCyc, so a group may be only a fragment of its pathway.

- 2-Phospho-D-glycerate <=> H2O + Phosphoenolpyruvate in the cytosol_0. 2-Phospho-D-glycerate hydro-lyase (EC 4.2.1.11), encoded by kb|g.261659.CDS.671 or kb|g.261659.CDS.306 or kb|g.261659.CDS.235.
- ATP + Pyruvate <=> Phosphoenolpyruvate + ADP in the cytosol_0. ATP:pyruvate O2-phosphotransferase (EC 2.7.1.40), encoded by kb|g.261659.CDS.313.
- L-Lactate + NAD <=> H+ + Pyruvate + NADH in the cytosol_0. (S)-Lactate:NAD+ oxidoreductase (EC 1.1.1.27), encoded by kb|g.261659.CDS.52.
- H+ + Pyruvate + TPP => 2-Hydroxyethyl-ThPP + CO2 in the cytosol_0. pyruvate:thiamin diphosphate acetaldehydetransferase (EC 2.2.1.6), encoded by (kb|g.261659.CDS.116 or kb|g.261659.CDS.84) and kb|g.261659.CDS.117.
- Glyceraldehyde3-phosphate + Phosphate + NAD <=> NADH + 1,3-Bisphospho-D-glycerate in the cytosol_0. D-Glyceraldehyde-3-phosphate:NAD+ oxidoreductase(phosphorylating) (EC 1.2.1.13), encoded by kb|g.261659.CDS.1062.
- H+ + ATP + 3-Phosphoglycerate <=> ADP + 1,3-Bisphospho-D-glycerate in the cytosol_0. ATP:3-phospho-D-glycerate 1-phosphotransferase (EC 2.7.2.3), encoded by kb|g.261659.CDS.1063.
- ATP + beta-D-Glucose <=> beta-D-Glucose 6-phosphate + ADP in the cytosol_0. ATP:D-glucose 6-phosphotransferase (EC 2.7.1.1), encoded by kb|g.261659.CDS.996.
- beta-D-Glucose 6-phosphate <=> D-fructose-6-phosphate in the cytosol_0. beta-D-Glucose 6-phosphate ketol-isomerase (EC 5.3.1.9), encoded by kb|g.261659.CDS.1067.
- D-glucose-6-phosphate <=> beta-D-Glucose 6-phosphate in the cytosol_0. alpha-D-Glucose 6-phosphate ketol-isomerase (EC 5.1.3.15), encoded by kb|g.261659.CDS.1067.
- Ethanol + NAD <=> H+ + NADH + Acetaldehyde in the cytosol_0. Ethanol:NAD+ oxidoreductase (EC 1.1.1.1), encoded by kb|g.261659.CDS.344 or kb|g.261659.CDS.345.
- H2O + NAD + Acetaldehyde => 2 H+ + NADH + Acetate in the cytosol_0. Acetaldehyde:NAD+ oxidoreductase (EC 1.2.1.3), encoded by kb|g.261659.CDS.622 or kb|g.261659.CDS.650 or kb|g.261659.CDS.621.
- 2-Phospho-D-glycerate <=> 3-Phosphoglycerate in the cytosol_0. 2-Phospho-D-glycerate 2,3-phosphomutase (EC 5.4.2.4), encoded by kb|g.261659.CDS.430.
- Glyceraldehyde3-phosphate <=> Glycerone-phosphate in the cytosol_0. D-Glyceraldehyde-3-phosphate ketol-isomerase (EC 5.3.1.1), encoded by kb|g.261659.CDS.1064.

Genes: kb|g.261659.CDS.671, kb|g.261659.CDS.306, kb|g.261659.CDS.235, kb|g.261659.CDS.622, kb|g.261659.CDS.650, kb|g.261659.CDS.621, kb|g.261659.CDS.1067, kb|g.261659.CDS.52, kb|g.261659.CDS.116, kb|g.261659.CDS.84, kb|g.261659.CDS.117, kb|g.261659.CDS.1062, kb|g.261659.CDS.996, kb|g.261659.CDS.344, kb|g.261659.CDS.345, kb|g.261659.CDS.430, kb|g.261659.CDS.313, kb|g.261659.CDS.1063, kb|g.261659.CDS.1064